AGORA2 Bacillus altitudinis S 1: Peptide metabolism
Organism: Bacillus altitudinis S 1
18 reactions and 4 genes.

1. Hydrolysis of L-alanyl-L-aspartate, EC 3.4.11.23
   L-alanyl-L-aspartate + H2O ⇌ L-alanine + L-aspartate  (cytosol)
   Genes: (Bacillus_altitudinis_S_1__.RAST.CDS.2038 or Bacillus_altitudinis_S_1__.RAST.CDS.1771) or Bacillus_altitudinis_S_1__.RAST.CDS.2742 or Bacillus_altitudinis_S_1__.RAST.CDS.20

2. Hydrolysis of L-alanyl-L-glutamine, EC 3.4.11.23
   L-alanyl-L-glutamine + H2O ⇌ L-alanine + L-glutamine  (cytosol)
   Genes: (Bacillus_altitudinis_S_1__.RAST.CDS.2038 or Bacillus_altitudinis_S_1__.RAST.CDS.1771) or Bacillus_altitudinis_S_1__.RAST.CDS.2742 or Bacillus_altitudinis_S_1__.RAST.CDS.20

3. Hydrolysis of L-alanyl-L-glutamate, EC 3.4.11.23
   L-alanyl-L-glutamate + H2O ⇌ L-alanine + L-glutamate  (cytosol)
   Genes: (Bacillus_altitudinis_S_1__.RAST.CDS.1771 or Bacillus_altitudinis_S_1__.RAST.CDS.2038) or Bacillus_altitudinis_S_1__.RAST.CDS.2742 or Bacillus_altitudinis_S_1__.RAST.CDS.20

4. Hydrolysis of L-alanylglycine, EC 3.4.11.23
   L-alanylglycine + H2O ⇌ L-alanine + Glycine  (cytosol)
   Genes: (Bacillus_altitudinis_S_1__.RAST.CDS.2038 or Bacillus_altitudinis_S_1__.RAST.CDS.1771) or Bacillus_altitudinis_S_1__.RAST.CDS.2742 or Bacillus_altitudinis_S_1__.RAST.CDS.20

5. Hydrolysis of L-alanyl-L-histidine, EC 3.4.11.23
   L-alanyl-L-histidine + H2O ⇌ L-alanine + L-histidine  (cytosol)
   Genes: (Bacillus_altitudinis_S_1__.RAST.CDS.1771 or Bacillus_altitudinis_S_1__.RAST.CDS.2038) or Bacillus_altitudinis_S_1__.RAST.CDS.2742 or Bacillus_altitudinis_S_1__.RAST.CDS.20

6. Hydrolysis of L-alanyl-L-leucine, EC 3.4.11.23
   L-alanyl-L-leucine + H2O ⇌ L-alanine + L-leucine  (cytosol)
   Genes: (Bacillus_altitudinis_S_1__.RAST.CDS.1771 or Bacillus_altitudinis_S_1__.RAST.CDS.2038) or Bacillus_altitudinis_S_1__.RAST.CDS.2742 or Bacillus_altitudinis_S_1__.RAST.CDS.20

7. Hydrolysis of L-alanyl-L-threonine, EC 3.4.11.23
   L-alanyl-L-threonine + H2O ⇌ L-alanine + L-threonine  (cytosol)
   Genes: (Bacillus_altitudinis_S_1__.RAST.CDS.1771 or Bacillus_altitudinis_S_1__.RAST.CDS.2038) or Bacillus_altitudinis_S_1__.RAST.CDS.2742 or Bacillus_altitudinis_S_1__.RAST.CDS.20

8. Hydrolysis of L-methionyl-L-alanine, EC 3.4.11.23
   H2O + L-methionyl-L-alanine ⇌ L-alanine + L-methionine  (cytosol)
   Genes: (Bacillus_altitudinis_S_1__.RAST.CDS.2038 or Bacillus_altitudinis_S_1__.RAST.CDS.1771) or Bacillus_altitudinis_S_1__.RAST.CDS.2742 or Bacillus_altitudinis_S_1__.RAST.CDS.20

9. Hydrolysis of Glycyl-L-methionine, EC 3.4.11.23
   Glycyl-L-methionine + H2O ⇌ Glycine + L-methionine  (cytosol)
   Genes: (Bacillus_altitudinis_S_1__.RAST.CDS.1771 or Bacillus_altitudinis_S_1__.RAST.CDS.2038) or Bacillus_altitudinis_S_1__.RAST.CDS.2742 or Bacillus_altitudinis_S_1__.RAST.CDS.20

10. Hydrolysis of Glycyl-L-asparagine, EC 3.4.11.23
   Glycyl-L-asparagine + H2O ⇌ L-asparagine + Glycine  (cytosol)
   Genes: (Bacillus_altitudinis_S_1__.RAST.CDS.1771 or Bacillus_altitudinis_S_1__.RAST.CDS.2038) or Bacillus_altitudinis_S_1__.RAST.CDS.2742 or Bacillus_altitudinis_S_1__.RAST.CDS.20

11. Hydrolysis of Glycyl-L-aspartate, EC 3.4.11.23
   Glycyl-L-aspartate + H2O ⇌ L-aspartate + Glycine  (cytosol)
   Genes: (Bacillus_altitudinis_S_1__.RAST.CDS.2038 or Bacillus_altitudinis_S_1__.RAST.CDS.1771) or Bacillus_altitudinis_S_1__.RAST.CDS.2742 or Bacillus_altitudinis_S_1__.RAST.CDS.20

12. Hydrolysis of Glycyl-L-glutamine, EC 3.4.11.23
   Glycyl-L-glutamine + H2O ⇌ L-glutamine + Glycine  (cytosol)
   Genes: (Bacillus_altitudinis_S_1__.RAST.CDS.2038 or Bacillus_altitudinis_S_1__.RAST.CDS.1771) or Bacillus_altitudinis_S_1__.RAST.CDS.2742 or Bacillus_altitudinis_S_1__.RAST.CDS.20

13. Hydrolysis of Glycyl-L-glutamate, EC 3.4.11.23
   Glycyl-L-glutamate + H2O ⇌ L-glutamate + Glycine  (cytosol)
   Genes: (Bacillus_altitudinis_S_1__.RAST.CDS.1771 or Bacillus_altitudinis_S_1__.RAST.CDS.2038) or Bacillus_altitudinis_S_1__.RAST.CDS.2742 or Bacillus_altitudinis_S_1__.RAST.CDS.20

14. Hydrolysis of Glycylleucine, EC 3.4.11.2
   Glycylleucine + H2O ⇌ Glycine + L-leucine  (cytosol)
   Genes: (Bacillus_altitudinis_S_1__.RAST.CDS.2038 or Bacillus_altitudinis_S_1__.RAST.CDS.1771) or Bacillus_altitudinis_S_1__.RAST.CDS.2742 or Bacillus_altitudinis_S_1__.RAST.CDS.20

15. Hydrolysis of Glycylphenylalanine, EC 3.4.11.2
   Glycylphenylalanine + H2O ⇌ Glycine + L-phenylalanine  (cytosol)
   Genes: (Bacillus_altitudinis_S_1__.RAST.CDS.2038 or Bacillus_altitudinis_S_1__.RAST.CDS.1771) or Bacillus_altitudinis_S_1__.RAST.CDS.2742 or Bacillus_altitudinis_S_1__.RAST.CDS.20

16. Hydrolysis of Prolylglycine, EC 3.4.13.18
   Glycylproline + H2O ⇌ Glycine + L-proline  (cytosol)
   Genes: (Bacillus_altitudinis_S_1__.RAST.CDS.1771 or Bacillus_altitudinis_S_1__.RAST.CDS.2038) or Bacillus_altitudinis_S_1__.RAST.CDS.2742 or Bacillus_altitudinis_S_1__.RAST.CDS.20

17. Hydrolysis of Glycyl-L-tyrosine, EC 3.4.11.23
   Glycyl-L-tyrosine + H2O ⇌ Glycine + L-tyrosine  (cytosol)
   Genes: (Bacillus_altitudinis_S_1__.RAST.CDS.1771 or Bacillus_altitudinis_S_1__.RAST.CDS.2038) or Bacillus_altitudinis_S_1__.RAST.CDS.2742 or Bacillus_altitudinis_S_1__.RAST.CDS.20

18. Gly-Cys aminopeptidase
   Gly-Cys + H2O → L-cysteine + Glycine  (cytosol)
   Genes: (Bacillus_altitudinis_S_1__.RAST.CDS.1771 or Bacillus_altitudinis_S_1__.RAST.CDS.2038) or Bacillus_altitudinis_S_1__.RAST.CDS.2742 or Bacillus_altitudinis_S_1__.RAST.CDS.20